One subsystem of AGORA2 Helicobacter pylori Hp P 25d, a genome-scale metabolic model of Helicobacter pylori Hp P 25d, version 2.01: 13 reactions and 17 genes.
Reactions are grouped by the subsystem they have in other AGORA2 strains.

reaction | equation | compartment | EC | gene rule | PMID
Lysine biosynthesis AAA pathway 2/AcetylCoA to Lysine | N2-Acetyl-L-aminoadipyl-delta-phosphate + NADPH => N2-Acetyl-L-aminoadipate semialdehyde + NADP+ + phosphate | cytoplasm | - | AYS40_RS03115 or WP_000860904.1 | -
N2-(D-1-carboxylethyl)-L-lysine:NADP+ oxidoreductase (L-lysine-forming) | H2O + Lysopine + NADP+ <=> H+ + L-lysine + NADPH + Pyruvate | cytoplasm | - | AYS40_RS03265 or WP_000404510.1 | -
lysine decarboxylase | H+ + L-lysine => 1,5-Diaminopentane + CO2 | cytoplasm | 4.1.1.18 | WP_001158537.1 or AYS40_RS04170 | -
4-hydroxy-tetrahydrodipicolinate synthase | L-Aspartate 4-semialdehyde + Pyruvate <=> 4-hydroxy-tetrahydrodipicolinate + H2O + H+ | cytoplasm | - | 992112.3.1458.peg | -
4-hydroxy-tetrahydrodipicolinate reductase | 4-hydroxy-tetrahydrodipicolinate + H+ + NADH <=> H2O + NAD+ + 2,3,4,5-Tetrahydrodipicolinate | cytoplasm | - | 992112.3.889.peg | -
tetrahydrodipicolinate succinylase | H2O + Succinyl-CoA + 2,3,4,5-Tetrahydrodipicolinate => CoA + N-Succinyl-2-L-amino-6-oxoheptanedioate | cytoplasm | 2.3.1.117 | 992112.3.1014.peg | -
succinyldiaminopimelate transaminase | 2-Oxoglutarate + N-Succinyl-LL-2,6-diaminoheptanedioate <=> L-glutamate + N-Succinyl-2-L-amino-6-oxoheptanedioate | cytoplasm | 2.6.1.17 | 992112.3.1012_9.peg | -
N6-(L-1,3-Dicarboxypropyl)-L-lysine:NAD+ oxidoreductase | H2O + NAD+ + L-saccharopinate(1-) <=> L-allysine + L-glutamate + H+ + NADH | cytoplasm | - | WP_000557663.1 | -
N-acetyl-L,L-diaminopimelate deacetylase | H2O + N6-Acetyl-LL-2,6-diaminoheptanedioate <=> LL-2,6-Diaminoheptanedioate + Acetate | cytoplasm | 3.5.1.47 | 992112.3.945_17.peg | -
diaminopimelate epimerase | LL-2,6-Diaminoheptanedioate <=> meso-2,6-Diaminoheptanedioate | cytoplasm | 5.1.1.7 | AYS40_RS04610 or WP_000232417.1 | -
diaminopimelate decarboxylase | meso-2,6-Diaminoheptanedioate + H+ => CO2 + L-lysine | cytoplasm | 4.1.1.20 | 992112.3.1462_21.peg | -
succinyl-diaminopimelate desuccinylase | H2O + N-Succinyl-LL-2,6-diaminoheptanedioate => LL-2,6-Diaminoheptanedioate + Succinate | cytoplasm | 3.5.1.18 | 992112.3.470.peg | -
rxn01421 | 2-oxoadipate(2-) + NAD+ + Ammonium <=> 2-aminomuconate(2-) + H2O + H+ + NADH | cytoplasm | - | WP_001169423.1 | -

Subsystem: Lysine metabolism